One subsystem of AUG25_reduced_model_CF_ZeLa_P6_Bio17 (LewisLabUCSD/iCHO3K), a genome-scale metabolic model of an organism or community that the file does not name: 52 reactions and 43 genes.

reaction | equation | compartment | EC | gene rule | PMID
GMP synthase | atp c10h12n5o13p3 + ammonium + xanthosine 5'-phosphate → amp c10h12n5o7p + 2 H+ + diphosphate + gmp c10h12n5o8p | cytosol | - | Gmps | -
Choloyl-CoA:glycine N-choloyltransferase | choloyl-coa(4-) + taurine c2h7no3s ⇌ CoA + taurocholic acid c26h45no7s | cytosol | 2.3.1.65 | Baat | -
Cholesterol 25-Hydroxylase | o2 + H+ + NADPH + chsterol c → h2o + NADP+ + 25-hydroxycholesterol | endoplasmic reticulum | - | Ch25h | -
Cholest-5-ene-3beta,7alpha-diol:NAD+ 3-oxidoreductase Bile acid biosynthesis EC:1.1.1.181 | NADP+ + 25-hydroxycholesterol ⇌ H+ + NADPH + 7alpha-hydroxycholest-4-en-3-one | endoplasmic reticulum | - | Hsd3b7 | -
sterol 12-alpha-hydroxylase | o2 + H+ + NADPH + 7alpha-hydroxycholest-4-en-3-one → h2o + NADP+ + 7alpha,12alpha-dihydroxycholest-4-en-3-one | endoplasmic reticulum | 1.14.13.95 | LOC100770995 | -
Active transport | h2o [endoplasmic reticulum] + atp c10h12n5o13p3 [endoplasmic reticulum] + 7alpha,12alpha-dihydroxycholest-4-en-3-one [endoplasmic reticulum] → H+ [endoplasmic reticulum] + adp c10h12n5o10p2 [endoplasmic reticulum] + phosphate [endoplasmic reticulum] + 7alpha,12alpha-dihydroxycholest-4-en-3-one [cytosol] | several | - | - | -
aldo-keto reductase family 1, member D1 (delta 4-3-ketosteroid-5-beta-reductase) | H+ + NADPH + 7alpha,12alpha-dihydroxycholest-4-en-3-one → NADP+ + 7alpha,12alpha-dihydroxy-5beta-cholestan-3-one | cytosol | 1.3.99.6 | Akr1d1 | -
aldo-keto reductase family 1, member C4 (chlordecone reductase; 3-alpha hydroxysteroid dehydrogenase, type I; dihydrodiol dehydrogenase 4) | H+ + NADH + 7alpha,12alpha-dihydroxy-5beta-cholestan-3-one → NAD+ + 3alpha,7alpha,12alpha-trihydroxy-5beta-cholestane | cytosol | 1.1.1.50 | LOC100770100 | -
GapFill-R04807 | H+ + o2 + NADPH + 3alpha,7alpha,12alpha-trihydroxy-5beta-cholestane ⇌ h2o + NADP+ + 5beta-Cholestane-3alpha,7alpha,12alpha,26-tetrol | cytosol | - | LOC100751584 | -
RE2625 | NAD+ + 5beta-Cholestane-3alpha,7alpha,12alpha,26-tetrol ⇌ H+ + NADH + (25R)-3alpha,7alpha,12alpha-trihydroxy-5beta-cholestan-26-al | cytosol | - | - | -
Aldehyde Dehydrogenase (NAD+) | 2 H+ + NADH + 3alpha,7alpha,12alpha-trihydroxy-5beta-cholestanoate ⇌ h2o + NAD+ + (25R)-3alpha,7alpha,12alpha-trihydroxy-5beta-cholestan-26-al | cytosol | - | Aldh9a1 or LOC100757371 | -
Alpha-Methylacyl Coenzyme A Racemase | (25r)-3alpha,7alpha,12alpha-trihydroxy-5beta-cholestan-26-oyl coenzyme a → (25s)-3alpha,7alpha,12alpha-trihydroxy-5beta-cholestan-26-oyl coenzyme a | mitochondrion | - | LOC100758278 | -
Acyl Coenzyme A Oxidase | o2 + (25s)-3alpha,7alpha,12alpha-trihydroxy-5beta-cholestan-26-oyl coenzyme a → hydrogen peroxide + 3alpha,7alpha,12alpha-trihydroxy-5beta-cholest-24-enoyl coenzyme a | mitochondrion | - | Acox3 or Acox1 | -
Propanoyl Coenzyme A C-Acyltransferase | CoA + 3a,7a,12a-trihydroxy-5b-24-oxocholestanoyl coenzyme a → propanoyl-coa + choloyl-coa(4-) | mitochondrion | - | LOC100754813 or Scp2 or Myo5b | -
RE1834 | h2o + choloyl-coa(4-) ⇌ CoA + H+ + cholate c | mitochondrion | - | LOC100772859 or Acot7 | -
RE2649 | h2o + propanoyl-coa → CoA + H+ + propionate (n-c3:0) | mitochondrion | - | LOC100753522 or Acot7 | -
5-beta-cholestane-3-alpha,7-alpha,12-alpha-triol 27-hydroxylase | NADP+ + 5beta-Cholestane-3alpha,7alpha,12alpha,26-tetrol → H+ + NADPH + 3alpha,7alpha,12alpha-trihydroxy-5beta-cholestan-26-al | mitochondrion | - | LOC100751584 and Fdx1 and Fdxr | -
5-beta-cholestane-3-alpha,7-alpha,12-alpha-triol 27-hydroxylase | h2o + NADP+ + 3alpha,7alpha,12alpha-trihydroxy-5beta-cholestan-26-al ⇌ 2 H+ + NADPH + 3alpha,7alpha,12alpha-trihydroxy-5beta-cholestanoate | mitochondrion | 1.14.13.15 | LOC100751584 and Fdx1 and Fdxr | -
RE2626M | 5 H+ + 3 o2 + 6 reduced + (25R)-3alpha,7alpha,12alpha-trihydroxy-5beta-cholestan-26-al ⇌ 4 h2o + 3alpha,7alpha,12alpha-trihydroxy-5beta-cholestanoate + 6 oxidized | mitochondrion | - | LOC100751584 | -
RE1804M | 5 H+ [cytosol] + 3 o2 [cytosol] + 3alpha,7alpha,26-trihydroxy-5beta-cholestane [mitochondrion] + 6 reduced [cytosol] ⇌ 4 h2o [mitochondrion] + 6 oxidized [mitochondrion] + 3alpha,7alpha-dihydroxy-5beta-cholestan-26-al [mitochondrion] | several | - | LOC100751584 | -
RE2625M | 5 H+ [cytosol] + 3 o2 [cytosol] + 6 reduced [cytosol] + 5beta-Cholestane-3alpha,7alpha,12alpha,26-tetrol [mitochondrion] ⇌ 4 h2o [mitochondrion] + 6 oxidized [mitochondrion] + (25R)-3alpha,7alpha,12alpha-trihydroxy-5beta-cholestan-26-al [mitochondrion] | several | - | LOC100751584 | -
RE1807 | h2o + NADP+ + 3alpha,7alpha-dihydroxy-5beta-cholestan-26-al ⇌ 2 H+ + NADPH + 3alpha,7alpha-dihydroxy-5beta-cholestanate | mitochondrion | - | LOC100751584 and Fdx1 and Fdxr | -
Aldehyde Dehydrogenase (NAD+) | 2 H+ + NADH + 3alpha,7alpha,12alpha-trihydroxy-5beta-cholestanoate → h2o + NAD+ + (25R)-3alpha,7alpha,12alpha-trihydroxy-5beta-cholestan-26-al | mitochondrion | - | Aldh2 or Aldh1b1 or Aldh7a1 | -
5-beta-cytochrome P450, family 27, subfamily A, polypeptide 1 | H+ + o2 + NADPH + 3alpha,7alpha-dihydroxy-5beta-cholestane → h2o + NADP+ + 3alpha,7alpha,26-trihydroxy-5beta-cholestane | mitochondrion | 1.14.13.15 | LOC100751584 and Fdx1 and Fdxr | -
cytochrome P450, family 7, subfamily A, polypeptide 1 | o2 + H+ + NADPH + chsterol c → h2o + NADP+ + 7 alpha-hydroxycholesterol | endoplasmic reticulum | 1.14.13.17 | Cyp7a1 | -
RE1796 | NAD+ + 7 alpha-hydroxycholesterol → H+ + NADH + 7alpha-hydroxycholest-4-en-3-one | endoplasmic reticulum | 1.1.1.181 | Hsd3b7 | -
hydroxy-delta-5-steroid dehydrogenase, 3 beta- and steroid delta-isomerase 7 | NADP+ + 7 alpha-hydroxycholesterol → H+ + NADPH + 7alpha-hydroxycholest-4-en-3-one | endoplasmic reticulum | 1.1.1.181 | Hsd3b7 | -
alcohol dehydrogenase Bile acid biosynthesis EC:1.1.1.1 | NAD+ + 3alpha,7alpha,26-trihydroxy-5beta-cholestane ⇌ H+ + NADH + 3alpha,7alpha-dihydroxy-5beta-cholestan-26-al | cytosol | - | LOC100767061 or Adh7 or Adh5 | -
3Alpha, 7Alpha-Dihydroxy-5Beta-Cholestan-26-Al:NAD+ Oxidoreductase Bile Acid Biosynthesis | h2o + NAD+ + 3alpha,7alpha-dihydroxy-5beta-cholestan-26-al ⇌ 2 H+ + NADH + 3alpha,7alpha-dihydroxy-5beta-cholestanate | cytosol | - | LOC100757658 or Aldh2 or Aldh1b1 or Aldh9a1 or Aldh7a1 | -
RE1796 | NAD+ + 20-hydroxycholesterol ⇌ H+ + NADH + 7alpha-hydroxycholest-4-en-3-one | mitochondrion | - | LOC100770922 | -
RE1810 | 2 NADP+ + 3alpha,7alpha-dihydroxy-5beta-cholestane ⇌ 2 H+ + 2 NADPH + 7alpha-hydroxycholest-4-en-3-one | mitochondrion | - | - | -
Palmitoyl Coenzyme A Hydrolase | h2o + propanoyl-coa ⇌ H+ + CoA + propionate (n-c3:0) | cytosol | - | LOC100753259 or LOC100753824 or Acot7 or Baat or LOC100756541 or Them5 or Them4 or LOC100772859 or LOC100773433 or LOC118238884 | -
Very-long-chain-fatty-acid-CoA ligase | CoA + atp c10h12n5o13p3 + 3alpha,7alpha,12alpha-trihydroxy-5beta-cholestanoate → diphosphate + amp c10h12n5o7p + 3alpha,7alpha,12alpha-trihydroxy-5beta-cholestanoyl-coa | peroxisome | 6.2.1.7 | Slc27a2 | -
alpha-methylacyl-CoA racemase | 3alpha,7alpha,12alpha-trihydroxy-5beta-cholestanoyl-coa → 3alpha,7alpha,12alpha-trihydroxy-5beta-cholestanoyl-coa(s) | peroxisome | - | LOC100758278 | -
acyl-Coenzyme A oxidase 2, branched chain | o2 + FADH2 + 3alpha,7alpha,12alpha-trihydroxy-5beta-cholestanoyl-coa(s) → 2 h2o + FAD + 3alpha,7alpha,12alpha-trihydroxy-5beta-cholest-24-enoyl-coa | peroxisome | - | Acox2 | -
(24R,25R)-3alpha,7alpha,12alpha,24-tetrahydroxy-5beta-cholestanoyl- CoA hydro-lyase | h2o + 3alpha,7alpha,12alpha-trihydroxy-5beta-cholest-24-enoyl-coa → 3alpha,7alpha,12alpha,24-tetrahydroxy-5beta-cholestanoyl-coa | peroxisome | - | Hsd17b4 | -
hydroxysteroid (17-beta) dehydrogenase 4 | NAD+ + 3alpha,7alpha,12alpha,24-tetrahydroxy-5beta-cholestanoyl-coa → H+ + NADH + 3alpha,7alpha,12alpha-trihydroxy-5beta-24-oxocholestanoyl-coa | peroxisome | - | Hsd17b4 | -
peroxisomal thiolase 2 | CoA + 3alpha,7alpha,12alpha-trihydroxy-5beta-24-oxocholestanoyl-coa → choloyl-coa(4-) + propanoyl-coa | peroxisome | 2.3.1.176 | Scp2 | -
bile acid Coenzyme A: amino acid N-acyltransferase | taurine c2h7no3s + choloyl-coa(4-) → CoA + taurocholic acid c26h45no7s | peroxisome | 2.3.1.65 | Baat | -
Propanoyl Coenzyme A:Acetyl Coenzyme A C-Acyltransferase Bile Acid Biosynthesis | 4 H+ + chenodeoxycholoyl coenzyme a + propanoyl-coa → h2o + CoA + 3alpha,7alpha-dihydroxy-5beta-cholestanoyl-coa | peroxisome | - | (Acaa2 and Hadhb) or (Hadhb and LOC100754813) | -
alpha-methylacyl-CoA oxidase | 0.5 o2 + 3alpha,7alpha-dihydroxy-5beta-cholestanoyl-coa → h2o + 3alpha,7alpha-dihydroxy-5beta-cholest-24-enoyl-coa | peroxisome | - | Acox2 or LOC100758278 | -
3Alpha, 7Alpha, 12Alpha-Trihydroxy-5Beta-Cholest-24-Enoyl Coenzyme A Hydratase | h2o + 3alpha,7alpha-dihydroxy-5beta-cholest-24-enoyl-coa → 3alpha,7alpha,24-trihydroxy-5beta-cholestanoyl-coa | peroxisome | - | Hsd17b4 | -
Hydroxysteroid (17-Beta) Dehydrogenase 4 | o2 + 2 H+ + 2 NADPH + 3alpha,7alpha,24-trihydroxy-5beta-cholestanoyl-coa → 3 h2o + 2 NADP+ + 3alpha,7alpha-dihydroxy-5beta-cholest-24-enoyl-coa | peroxisome | - | Hsd17b4 | -
hydroxysteroid (17-beta) dehydrogenase 4 | h2o + NADP+ + 3alpha,7alpha-dihydroxy-5beta-cholest-24-enoyl-coa → H+ + NADPH + 3alpha,7alpha-dihydroxy-5beta-24-oxocholestanoyl-coa | peroxisome | - | Hsd17b4 | -
peroxisomal thiolase 2 | CoA + 3alpha,7alpha-dihydroxy-5beta-24-oxocholestanoyl-coa → chenodeoxycholoyl coenzyme a + propanoyl-coa | peroxisome | - | Scp2 | -
3Alpha, 7Alpha, 12Alpha-Trihydroxy-5Beta-Cholest-24-Enoyl Coenzyme A Hydratase | NAD+ + 3alpha,7alpha,24-trihydroxy-5beta-cholestanoyl-coa → H+ + NADH + 3alpha,7alpha-dihydroxy-24-oxo-5beta-cholestanoyl coenzyme a | peroxisome | - | Hsd17b4 | -
Propanoyl Coenzyme A C-Acyltransferase | CoA + 3alpha,7alpha-dihydroxy-24-oxo-5beta-cholestanoyl coenzyme a → chenodeoxycholoyl coenzyme a + propanoyl-coa | peroxisome | - | LOC100754813 or Scp2 or Myo5b | -
Alpha-Methylacyl Coenzyme A Racemase | 3alpha,7alpha-dihydroxy-5beta-cholestanoyl-coa ⇌ 25(s)dhca coenzyme a | peroxisome | - | LOC100758278 | -
3Alpha, 7Alpha, 12Alpha-Trihydroxy-5Beta-Cholestanoyl Coenzyme A 24-Hydroxylase | o2 + 25(s)dhca coenzyme a → hydrogen peroxide + 3alpha,7alpha-dihydroxy-5beta-cholest-24-enoyl-coa | peroxisome | - | Acox2 | -
Propionyl Coenzyme A C2-Trimethyltridecanoyltransferase | o2 + CoA + 3alpha,7alpha-dihydroxy-5beta-cholestanoyl-coa → h2o + chenodeoxycholoyl coenzyme a + propanoyl-coa | peroxisome | - | Scp2 | -
hydroxysteroid (17-beta) dehydrogenase 4 | h2o + NADP+ + 3alpha,7alpha,12alpha-trihydroxy-5beta-cholest-24-enoyl-coa → H+ + NADPH + 3alpha,7alpha,12alpha-trihydroxy-5beta-24-oxocholestanoyl-coa | peroxisome | - | Hsd17b4 | -
acyl-Coenzyme A dehydrogenase family, member 9 Bile acid biosynthesis EC:1.3.3.6 | o2 + 3alpha,7alpha,12alpha-trihydroxy-5beta-cholestanoyl-coa → hydrogen peroxide + 3alpha,7alpha,12alpha-trihydroxy-5beta-cholest-24-enoyl-coa | peroxisome | - | Acad9 | -

Subsystem: BILE ACID SYNTHESIS